One subsystem of AGORA2 Campylobacter jejuni subsp jejuni LMG 9217, a genome-scale metabolic model of Campylobacter jejuni subsp jejuni LMG 9217, version 2.01: 5 reactions and 7 genes.

1. D-Fructose 1-Phosphate D-Glyceraldehyde-3-Phosphate-Lyase, EC 4.1.2.13
   D-Fructose 1-phosphate <-> Dihydroxyacetone phosphate + D-Glyceraldehyde  (cytosol)
   Genes: CJE140_RS07205

2. Triokinase, EC 2.7.1.28
   ATP + D-Glyceraldehyde -> ADP + Glyceraldehyde 3-phosphate + proton  (cytosol)
   Genes: CJE140_RS05820

3. Phosphomannomutase, EC 5.4.2.8
   D-Mannose 1-phosphate <-> D-Mannose 6-phosphate  (cytosol)
   Genes: CJE140_RS05935

4. salicylaldehyde:NAD+ oxidoreductase
   Water + Nicotinamide adenine dinucleotide + Salicylaldehyde <-> 2 proton + Nicotinamide adenine dinucleotide - reduced + Salicylic acid, o-Hydroxybenzoic acid  (cytosol)
   Genes: WP_002859182.1 or CJE140_RS04370

5. xylose isomerase, EC 5.3.1.5
   D-glucose <-> D-Fructose  (cytosol)
   Genes: WP_002860682.1 or CJE140_RS02770

Genes: CJE140_RS07205, CJE140_RS05935, WP_002859182.1, CJE140_RS04370, CJE140_RS05820, WP_002860682.1, CJE140_RS02770

Subsystem: Fructose and mannose metabolism